One subsystem of KBase model GCF_000183385.1, a genome-scale metabolic model of Mycoplasmopsis bovis PG45: 3 reactions.
The model file names no subsystems; reactions are grouped by the subsystem or pathway that their identifiers have in BiGG, VMH, KEGG or MetaCyc, so a group may be only a fragment of its pathway.

- H2O + NADP + Protocatechuate → NADPH + O2 + H+ + 4-Hydroxybenzoate in the cytosol. 4-hydroxybenzoate,NADPH:oxygen oxidoreductase (3-hydroxylating) (EC 1.14.13.2, 1.14.13.33), no gene assigned.
- Formate + H+ + Oxopent-4-enoate → H2O + 2-Hydroxymuconic semialdehyde in the cytosol. 2-hydroxymuconate-semialdehyde formylhydrolase (EC 3.7.1.9), no gene assigned.
- H+ + 2-Hydroxymuconic semialdehyde → O2 + Catechol in the cytosol. Catechol:oxygen 2,3-oxidoreductase(decyclizing) (EC 1.13.11.2), no gene assigned.

Subsystem: Benzoate degradation